# Nucleotide metabolism - Apilactobacillus apinorum
KEGG pathway aapn01232
Organism: Apilactobacillus apinorum (Prokaryotes > Bacteria > Bacilli > Apilactobacillus)
Genes are placed on KEGG's reference pathway by orthology. The organism may not use every step.
Class: Pathway map

[Guanine ribonucleotide biosynthesis, IMP => GDP,GTP (module M00050, partly present)]
1. IMP => Xanthosine 5'-phosphate. IMP + NAD+ + H2O <=> Xanthosine 5'-phosphate + NADH + H+ (R01130, EC 1.1.1.205). Catalysed by IMP dehydrogenase: AAPFHON13_02480.
2. Xanthosine 5'-phosphate => GMP. ATP + Xanthosine 5'-phosphate + Ammonia <=> AMP + Diphosphate + GMP (R01230, EC 6.3.5.2). Catalysed by GMP synthase (glutamine-hydrolysing): AAPFHON13_10900. Alternatively: ATP + Xanthosine 5'-phosphate + L-Glutamine + H2O <=> AMP + Diphosphate + GMP + L-Glutamate (R01231, EC 6.3.5.2). Catalysed by GMP synthase (glutamine-hydrolysing): AAPFHON13_10900.
3. GMP <=> GDP. ATP + GMP <=> ADP + GDP (R00332, EC 2.7.4.8). Catalysed by guanylate kinase: AAPFHON13_06950, AAPFHON13_11020.
4. GDP <=> GTP. Reaction R00330. No gene is listed for this step.

[Deoxyribonucleotide biosynthesis, ADP/GDP/CDP/UDP => dATP/dGTP/dCTP/dUTP (module M00053, partly present)]
1. ADP => dADP. dADP + Thioredoxin disulfide + H2O <=> Thioredoxin + ADP (R02017, EC 1.17.4.1). Catalysed by ribonucleoside-diphosphate reductase alpha chain: AAPFHON13_03600; ribonucleoside-diphosphate reductase beta chain: AAPFHON13_03590.
2. dADP <=> dATP. Reaction R01137. No gene is listed for this step.
3. New starting compound: GDP => dGDP. dGDP + Thioredoxin disulfide + H2O <=> GDP + Thioredoxin (R02019, EC 1.17.4.1). Catalysed by ribonucleoside-diphosphate reductase alpha chain: AAPFHON13_03600; ribonucleoside-diphosphate reductase beta chain: AAPFHON13_03590.
4. dGDP <=> dGTP. Reaction R01857. No gene is listed for this step.
5. New starting compound: CDP => dCDP. dCDP + Thioredoxin disulfide + H2O <=> Thioredoxin + CDP (R02024, EC 1.17.4.1). Catalysed by ribonucleoside-diphosphate reductase alpha chain: AAPFHON13_03600; ribonucleoside-diphosphate reductase beta chain: AAPFHON13_03590.
6. dCDP <=> dCTP. Reaction R02326. No gene is listed for this step.
7. New starting compound: UDP <=> dUDP. dUDP + Thioredoxin disulfide + H2O <=> Thioredoxin + UDP (R02018, EC 1.17.4.1). Catalysed by ribonucleoside-diphosphate reductase alpha chain: AAPFHON13_03600; ribonucleoside-diphosphate reductase beta chain: AAPFHON13_03590.
8. dUDP <=> dUTP. Reaction R02331. No gene is listed for this step.

[Pyrimidine deoxyribonucleotide biosynthesis, UDP => dTTP (module M00938, partly present)]
1. UDP <=> dUDP. Reaction R02018 (AAPFHON13_03600, AAPFHON13_03590), as in step 7 of module M00053.
2. dUDP <=> dUTP. Reaction R02331. No gene is listed for this step.
3. dUTP => dUMP. dUTP + H2O <=> dUMP + Diphosphate (R02100, EC 3.6.1.23). Catalysed by dUTP diphosphatase: AAPFHON13_03420.
4. dUMP => dTMP. dUMP + 5,10-Methylenetetrahydrofolate <=> Dihydrofolate + dTMP (R02101, EC 2.1.1.45). Catalysed by thymidylate synthase: AAPFHON13_07420.
5. dTMP => dTDP. ATP + dTMP <=> ADP + dTDP (R02094, EC 2.7.4.9). Catalysed by dTMP kinase: AAPFHON13_03680.
6. dTDP <=> dTTP. Reaction R02093. No gene is listed for this step.

[Adenine ribonucleotide biosynthesis, IMP => ADP,ATP (module M00049, partly present)]
1. IMP => N6-(1,2-Dicarboxyethyl)-AMP. GTP + IMP + L-Aspartate <=> GDP + Orthophosphate + N6-(1,2-Dicarboxyethyl)-AMP (R01135, EC 6.3.4.4). Catalysed by adenylosuccinate synthase: AAPFHON13_02090.
2. N6-(1,2-Dicarboxyethyl)-AMP => AMP. N6-(1,2-Dicarboxyethyl)-AMP <=> Fumarate + AMP (R01083, EC 4.3.2.2). Catalysed by adenylosuccinate lyase: AAPFHON13_02100.
3. AMP <=> ADP. ATP + AMP <=> 2 ADP (R00127, EC 2.7.4.3). Catalysed by adenylate kinase: AAPFHON13_10290.
4. ADP <=> ATP. Reaction R00331. No gene is listed for this step.

[Pyrimidine ribonucleotide biosynthesis, UMP => UDP/UTP,CDP/CTP (module M00052, partly present)]
1. UMP <=> UDP. ATP + UMP <=> ADP + UDP (R00158, EC 2.7.4.22). Catalysed by uridylate kinase: AAPFHON13_08180.
2. UDP <=> UTP. Reaction R00156. No gene is listed for this step.
3. UTP => CTP. ATP + UTP + Ammonia <=> ADP + Orthophosphate + CTP (R00571, EC 6.3.4.2). Catalysed by CTP synthase: AAPFHON13_02920. Alternatively: ATP + UTP + L-Glutamine + H2O <=> ADP + Orthophosphate + CTP + L-Glutamate (R00573, EC 6.3.4.2). Catalysed by CTP synthase: AAPFHON13_02920.
4. CTP <=> CDP. Reaction R00570. No gene is listed for this step.

[Further reactions]
* Adenine <=> AMP. AMP + Diphosphate <=> Adenine + 5-Phospho-alpha-D-ribose 1-diphosphate (R00190, EC 2.4.2.7). Catalysed by adenine phosphoribosyltransferase: AAPFHON13_08700.
* Adenine => Hypoxanthine. Adenine + H2O <=> Hypoxanthine + Ammonia (R01244, EC 3.5.4.2). Catalysed by adenine deaminase: AAPFHON13_00450.
* Hypoxanthine => IMP. IMP + Diphosphate <=> Hypoxanthine + 5-Phospho-alpha-D-ribose 1-diphosphate (R01132, EC 2.4.2.8). Catalysed by hypoxanthine phosphoribosyltransferase: AAPFHON13_03100.
* GMP => IMP. IMP + Ammonia + NADP+ <=> GMP + NADPH + H+ (R01134, EC 1.7.1.7). Catalysed by GMP reductase: AAPFHON13_02080.
* Guanine => GMP. GMP + Diphosphate <=> Guanine + 5-Phospho-alpha-D-ribose 1-diphosphate (R01229, EC 2.4.2.22, 2.4.2.8). Catalysed by hypoxanthine phosphoribosyltransferase: AAPFHON13_03100; xanthine phosphoribosyltransferase: AAPFHON13_10110.
* dGMP <=> dGDP. ATP + dGMP <=> ADP + dGDP (R02090, EC 2.7.4.8). Catalysed by guanylate kinase: AAPFHON13_06950, AAPFHON13_11020.
* Uracil => UMP. UMP + Diphosphate <=> Uracil + 5-Phospho-alpha-D-ribose 1-diphosphate (R00966, EC 2.4.2.9). Catalysed by uracil phosphoribosyltransferase: AAPFHON13_04640; pyrimidine operon attenuation protein / uracil phosphoribosyltransferase: AAPFHON13_06450.
* Uridine => UMP. ATP + Uridine <=> ADP + UMP (R00964, EC 2.7.1.48). Catalysed by uridine kinase: AAPFHON13_07230.
* Uridine => UMP. GTP + Uridine <=> GDP + UMP (R00968, EC 2.7.1.48). Catalysed by uridine kinase: AAPFHON13_07230.
* Cytidine => CMP. ATP + Cytidine <=> ADP + CMP (R00513, EC 2.7.1.48). Catalysed by uridine kinase: AAPFHON13_07230.
* CMP <=> CDP. ATP + CMP <=> ADP + CDP (R00512, EC 2.7.4.25). Catalysed by CMP/dCMP kinase: AAPFHON13_07510.
* Cytidine => CMP. GTP + Cytidine <=> GDP + CMP (R00517, EC 2.7.1.48). Catalysed by uridine kinase: AAPFHON13_07230.
* dCMP => dUMP. dCMP + H2O <=> dUMP + Ammonia (R01663, EC 3.5.4.12). Catalysed by dCMP deaminase: AAPFHON13_08870.
* dUMP => dUDP. ATP + dUMP <=> ADP + dUDP (R02098, EC 2.7.4.9). Catalysed by dTMP kinase: AAPFHON13_03680.
* Deoxyuridine => dUMP. ATP + Deoxyuridine <=> ADP + dUMP (R02099, EC 2.7.1.21). Catalysed by thymidine kinase: AAPFHON13_04590.
* dCMP <=> dCDP. ATP + dCMP <=> ADP + dCDP (R01665, EC 2.7.4.25). Catalysed by CMP/dCMP kinase: AAPFHON13_07510.
* Thymidine => dTMP. ATP + Thymidine <=> ADP + dTMP (R01567, EC 2.7.1.21). Catalysed by thymidine kinase: AAPFHON13_04590.
* Xanthine => Xanthosine 5'-phosphate. Xanthosine 5'-phosphate + Diphosphate <=> Xanthine + 5-Phospho-alpha-D-ribose 1-diphosphate (R02142, EC 2.4.2.22, 2.4.2.8). Catalysed by hypoxanthine phosphoribosyltransferase: AAPFHON13_03100; xanthine phosphoribosyltransferase: AAPFHON13_10110.
* XTP => Xanthosine 5'-phosphate. XTP + H2O <=> Xanthosine 5'-phosphate + Diphosphate (R02720, EC 3.6.1.66). Catalysed by XTP/dITP diphosphohydrolase: AAPFHON13_05330.
* dITP => 2'-Deoxyinosine 5'-phosphate. dITP + H2O <=> 2'-Deoxyinosine 5'-phosphate + Diphosphate (R03531, EC 3.6.1.66). Catalysed by XTP/dITP diphosphohydrolase: AAPFHON13_05330.
* dAMP <=> dADP. ATP + dAMP <=> ADP + dADP (R01547, EC 2.7.4.3). Catalysed by adenylate kinase: AAPFHON13_10290.
